One subsystem of 518636.100 (emmamglass/ProbioticsAndWomensHealth), a genome-scale metabolic model of [Clostridium] asparagiforme DSM 15981: 8 reactions and 13 genes.
The model file names no subsystems; reactions are grouped by the subsystem or pathway that their identifiers have in BiGG, VMH, KEGG or MetaCyc, so a group may be only a fragment of its pathway.
Gene identifiers with a prefix, such as azi:AzCIB_2864, appear to be sequence matches in KEGG and can belong to other species.

1. vanillin:NAD oxidoreductase, EC 1.2.1.67
   Vanillin + H2O + NAD ⇌ Vanillate + NADH + 2 H+  (cytosol)
   Genes: azi:AzCIB_2864 or phr:C6569_00880 or pstg:E8M01_18255

2. 5-carboxyvanillate 5-carboxy-lyase (vanillate-forming)
   4-Hydroxy-5-methoxy-1,3-benzenedicarboxylate + H+ → CO2 + Vanillate  (cytosol)
   Genes: ssy:SLG_07850

3. Acylamide aminohydrolase, EC 3.5.1.4
   Benzamide + H2O → NH3 + Benzoate  (cytosol)
   Genes: twi:Thewi_1890 or csh:Closa_2302 or lagg:B0E33_10030 or vei:Veis_0353

4. Nitrile aminohydrolase, EC 3.5.5.1
   Cyanobenzene + 2 H2O ⇌ NH3 + Benzoate  (cytosol)
   Genes: lrs:PX52LOC_04805

5. 4-Hydroxybenzoate Carboxy-Lyase (Phenol-Forming), EC 4.1.1.61
   4-Hydroxybenzoate + H+ → Phenol + CO2  (cytosol)
   Genes: pfac:PFJ30894_01606 or lacy:A4V08_07365

6. (S)-2-Hydroxy-2-Phenylacetate:Acceptor 2-Oxidoreductase, EC 1.1.99.31
   (S)-Mandelate + FMN ⇌ Benzoylformate + FMNH2  (cytosol)
   Genes: bhm:D558_0941

7. Benzoyl phosphate phosphohydrolase, EC 3.6.1.7
   Benzoyl phosphate + H2O → Phosphate + H+ + Benzoate  (cytosol)
   Genes: cbol:CGC65_11605

8. Anthranilate,Nadh:Oxygen Oxidoreductase (1,2-Hydroxylating, Deaminating, Decarboxylating), EC 1.14.12.1
   Anthranilate + NADH + O2 + 3 H+ → NAD + CO2 + NH3 + Catechol  (cytosol)

Genes: azi:AzCIB_2864, phr:C6569_00880, pstg:E8M01_18255, ssy:SLG_07850, twi:Thewi_1890, csh:Closa_2302, lagg:B0E33_10030, vei:Veis_0353, pfac:PFJ30894_01606, lacy:A4V08_07365, bhm:D558_0941, cbol:CGC65_11605, lrs:PX52LOC_04805

Subsystem: Aminobenzoate degradation